One subsystem of output_orthofinder_from_sf301 (PaulineGHG/aucomana), a genome-scale metabolic model of an organism or community that the file does not name: 3 reactions and 5 genes.

reaction | equation | compartment | EC | gene rule | PMID
glucose-1-phosphate thymidylyltransferase | dTTP + H+ + α-D-glucopyranose 1-phosphate → dTDP-α-D-glucose + diphosphate | cytosol | - | (EcHS_A4006) or (EcHS_A2181) | -
dTDP-glucose 4,6-dehydratase | dTDP-α-D-glucose → H2O + dTDP-4-dehydro-6-deoxy-α-D-glucopyranose | cytosol | - | (EcHS_A2182) or (EcHS_A4005) | -
dTDP-6-deoxy-L-mannose-dehydrogenase | dTDP-4-dehydro-6-deoxy-α-D-glucopyranose → dTDP-4-dehydro-β-L-rhamnose | cytosol | - | EcHS_A2179 | -

Subsystem: dTDP-4-O-demethyl-beta-L-noviose biosynthesis